Thiamine metabolism in Chlamydia trachomatis D/UW-3/CX
Subsystem of KBase model GCF_000008725.1, a genome-scale metabolic model of Chlamydia trachomatis D/UW-3/CX. It holds 3 reactions and 1 gene.
The model file names no subsystems; reactions are grouped by the subsystem or pathway that their identifiers have in BiGG, VMH, KEGG or MetaCyc, so a group may be only a fragment of its pathway.

1. 1-Deoxy-D-xylulose-5-phosphate pyruvate-lyase (carboxylating) (rxn03909_c0), EC 2.2.1.7
   Pyruvate + H+ + Glyceraldehyde3-phosphate → CO2 + 1-deoxy-D-xylulose5-phosphate  (cytosol)
   Genes: dxs [CT_331]
   KEGG R05636

2. 2-methyl-4-amino-5-hydroxymethylpyrimidine-diphosphate:4-methyl-5-(2-phosphoethyl)-thiazole 2-methyl-4-aminopyridine-5-methenyltransferase (rxn02305_c0), EC 2.5.1.3
   4-Methyl-5--2-phosphoethyl-thiazole + 4-Amino-2-methyl-5-diphosphomethylpyrimidine → PPi + Thiamine phosphate  (cytosol)
   KEGG R03223

3. Thiamin diphosphate phosphohydrolase (rxn00436_c0), EC 3.6.1.15
   Phosphate + 2 H+ + Thiamine phosphate → H2O + TPP  (cytosol)
   KEGG R00615